AGORA2 Streptococcus pyogenes str Manfredo: Squalene and cholesterol synthesis
Organism: Streptococcus pyogenes str Manfredo
5 reactions and 5 genes.

1. Hydroxymethylglutaryl CoA synthase (HMGCOAS), EC 2.3.3.10
   CoA + H+ + Hydroxymethylglutaryl-CoA <-> Acetoacetyl-CoA + Acetyl-CoA + H2O  (cytosol)
   Genes: SPYM_RS05710
   MetaNetX MNXR100660

2. Mevalonate Kinase (ATP) Cytosol (MEVK1c)
   ATP + (R)-mevalonate -> (R)-5-phosphonatomevalonate(3-) + ADP + H+  (cytosol)
   Genes: SPYM_RS05735
   MetaNetX MNXR3507

3. Phosphomevalonate Kinase, Cytosol (PMEVKc)
   (R)-5-phosphonatomevalonate(3-) + ATP -> (R)-5-Diphosphomevalonate + ADP  (cytosol)
   Genes: SPYM_RS05725
   MetaNetX MNXR69766

4. Diphosphomevalonate Decarboxylase, Cytosol (DPMVDc)
   (R)-5-Diphosphomevalonate + ATP -> ADP + CO2 + Isopentenyl diphosphate + phosphate  (cytosol)
   Genes: SPYM_RS05730
   MetaNetX MNXR68753

5. Isopentenyl-Diphosphate D-Isomerase (IPDDI), EC 5.3.3.2
   Isopentenyl diphosphate <-> Dimethylallyl diphosphate  (cytosol)
   Genes: SPYM_RS05720
   Rhea 23287; KEGG R01123; MetaNetX MNXR100796

Genes: SPYM_RS05730, SPYM_RS05710, SPYM_RS05720, SPYM_RS05735, SPYM_RS05725